Streptomycin biosynthesis - Acinetobacter baumannii LAC-4
KEGG pathway abal00521
Organism: Acinetobacter baumannii LAC-4 (Prokaryotes > Bacteria > other Gammaproteobacteria > Acinetobacter)
Projected from a reference pathway through KEGG orthologs, so not all of it need apply to this organism.
Class: Metabolism > Biosynthesis of other secondary metabolites

## Reactions
D-Glucose 1-phosphate <=> D-Glucose 6-phosphate (R08639, EC 5.4.2.2). Catalysed by phosphomannomutase / phosphoglucomutase: ABLAC_29720.
1D-myo-Inositol 3-phosphate => myo-Inositol. 1D-myo-Inositol 3-phosphate + H2O <=> myo-Inositol + Orthophosphate (R01187, EC 3.1.3.25). Catalysed by myo-inositol-1(or 4)-monophosphatase: ABLAC_03990.
